Phosphonate and phosphinate metabolism in Halobacillus halophilus (strain ATCC 35676 / DSM 2266 / JCM 20832 / NBRC 102448/ NCIMB 2269)
Subsystem of Path2Models BMID000000142604, a genome-scale metabolic model of Halobacillus halophilus (strain ATCC 35676 / DSM 2266 / JCM 20832 / NBRC 102448/ NCIMB 2269). It holds 2 reactions and 2 genes.
The model assigns no subsystems; reactions are grouped by the KEGG pathway of their KEGG reaction, so a group may be only a fragment of its pathway. Arrows are two-way because the pipeline did not curate directions.

- (2-aminoethyl)phosphonic acid zwitterion + pyruvate <=> L-alanine zwitterion + phosphonoacetaldehyde in the intracellular. (2-Aminoethyl)phosphonate:pyruvate aminotransferase (EC 2.6.1.37), encoded by HBHAL_4065.
- H2O + phosphonoacetaldehyde <=> H(+) + acetaldehyde + phosphate in the intracellular. 2-Phosphonoacetaldehyde phosphonohydrolase (EC 3.11.1.1), encoded by HBHAL_4064.

Genes: HBHAL_4064, HBHAL_4065